Ochrobactrum_A_rhizosphaerae_MAG_01__testmultiplegenomes.RAST.fbamodel (TheMEMOLab/SalmonMicrobialGenomeAtlas_SMGA): Arginine and proline metabolism
Organism: an organism or community that the file does not name
30 reactions and 51 genes.
The model file names no subsystems; reactions are grouped by the subsystem or pathway that their identifiers have in BiGG, VMH, KEGG or MetaCyc, so a group may be only a fragment of its pathway.

reaction | equation | compartment | EC | gene rule | PMID
rxn02360_c0: trans-4-Hydroxy-L-proline 2-epimerase | trans-4-Hydroxy-L-proline <=> cis-4-Hydroxy-D-proline | cytosol_0 | 5.1.1.8 | Ochrobactrum_A_rhizosphaerae_MAG_01__testmultiplegenomes.RAST.CDS.2431 | -
rxn02090_c0: Creatinine iminohydrolase | H2O + H+ + Creatinine <=> NH3 + N-Methylhydantoin | cytosol_0 | 3.5.4.1, 3.5.4.21 | Ochrobactrum_A_rhizosphaerae_MAG_01__testmultiplegenomes.RAST.CDS.1772 or Ochrobactrum_A_rhizosphaerae_MAG_01__testmultiplegenomes.RAST.CDS.2610 | -
rxn02281_c0: N-Methylimidazolidine-2,4-dione amidohydrolase (ATP-hydrolysing) | 2 H2O + ATP + N-Methylhydantoin => ADP + Phosphate + 2 H+ + N-Carbamoylsarcosine | cytosol_0 | 3.5.2.14 | Ochrobactrum_A_rhizosphaerae_MAG_01__testmultiplegenomes.RAST.CDS.3612 or Ochrobactrum_A_rhizosphaerae_MAG_01__testmultiplegenomes.RAST.CDS.3611 | -
rxn01635_c0: 1-Pyrroline-4-hydroxy-2-carboxylate aminohydrolase (decyclizing) | NH3 + 2,5-Dioxopentanoate => H2O + H+ + 1-Pyrroline-4-hydroxy-2-carboxylate | cytosol_0 | 3.5.4.22 | Ochrobactrum_A_rhizosphaerae_MAG_01__testmultiplegenomes.RAST.CDS.1712 | -
rxn01637_c0: N2-Acetyl-L-ornithine:2-oxoglutarate aminotransferase | 2-Oxoglutarate + N-Acetylornithine <=> L-Glutamate + 2-Acetamido-5-oxopentanoate | cytosol_0 | 2.6.1.11 | Ochrobactrum_A_rhizosphaerae_MAG_01__testmultiplegenomes.RAST.CDS.797 | -
rxn00179_c0: ATP:L-glutamate 5-phosphotransferase | ATP + L-Glutamate => ADP + L-Glutamyl 5-phosphate | cytosol_0 | 2.7.2.11 | Ochrobactrum_A_rhizosphaerae_MAG_01__testmultiplegenomes.RAST.CDS.2372 | -
rxn02373_c0: L glutamate 5 semialdehyde NADP plus 5 oxidoreductase phosphorylating | NADPH + H+ + L-Glutamyl 5-phosphate => NADP + Phosphate + L-Glutamate5-semialdehyde | cytosol_0 | 1.2.1.41 | Ochrobactrum_A_rhizosphaerae_MAG_01__testmultiplegenomes.RAST.CDS.2373 | -
rxn02374_c0: L-glutamate 5-semialdehyde dehydratase (spontaneous) | L-Glutamate5-semialdehyde => H2O + H+ + 1-Pyrroline-5-carboxylate | cytosol_0 | - | unknown gene | -
rxn09188_c0: Proline dehydrogenase | FAD + L-Proline <=> FADH2 + 1-Pyrroline-5-carboxylate | cytosol_0 | 1.5.99.8 | Ochrobactrum_A_rhizosphaerae_MAG_01__testmultiplegenomes.RAST.CDS.3574 | -
rxn00931_c0: L-Proline:NADP+ 5-oxidoreductase | NADP + L-Proline <=> NADPH + 2 H+ + 1-Pyrroline-5-carboxylate | cytosol_0 | 1.5.1.2 | Ochrobactrum_A_rhizosphaerae_MAG_01__testmultiplegenomes.RAST.CDS.1353 | -
rxn00929_c0: L-Proline:NAD+ 5-oxidoreductase | NAD + L-Proline <=> NADH + 2 H+ + 1-Pyrroline-5-carboxylate | cytosol_0 | 1.5.1.2 | Ochrobactrum_A_rhizosphaerae_MAG_01__testmultiplegenomes.RAST.CDS.1353 | -
rxn00183_c0: L-Glutamate 5-semialdehyde:NAD+ oxidoreductase | H2O + NAD + L-Glutamate5-semialdehyde => NADH + L-Glutamate + 2 H+ | cytosol_0 | 1.2.1.88, 1.5.1.12 | Ochrobactrum_A_rhizosphaerae_MAG_01__testmultiplegenomes.RAST.CDS.3574 | -
rxn00192_c0: Acetyl-CoA:L-glutamate N-acetyltransferase | Acetyl-CoA + L-Glutamate => CoA + H+ + N-Acetyl-L-glutamate | cytosol_0 | 2.3.1.1 | (Ochrobactrum_A_rhizosphaerae_MAG_01__testmultiplegenomes.RAST.CDS.2556 or Ochrobactrum_A_rhizosphaerae_MAG_01__testmultiplegenomes.RAST.CDS.1058) or (Ochrobactrum_A_rhizosphaerae_MAG_01__testmultiplegenomes.RAST.CDS.827 or Ochrobactrum_A_rhizosphaerae_MAG_01__testmultiplegenomes.RAST.CDS.4122 or Ochrobactrum_A_rhizosphaerae_MAG_01__testmultiplegenomes.RAST.CDS.1059 or Ochrobactrum_A_rhizosphaerae_MAG_01__testmultiplegenomes.RAST.CDS.2293 or Ochrobactrum_A_rhizosphaerae_MAG_01__testmultiplegenomes.RAST.CDS.840 or Ochrobactrum_A_rhizosphaerae_MAG_01__testmultiplegenomes.RAST.CDS.2592 or Ochrobactrum_A_rhizosphaerae_MAG_01__testmultiplegenomes.RAST.CDS.2370 or Ochrobactrum_A_rhizosphaerae_MAG_01__testmultiplegenomes.RAST.CDS.3135 or Ochrobactrum_A_rhizosphaerae_MAG_01__testmultiplegenomes.RAST.CDS.2309 or Ochrobactrum_A_rhizosphaerae_MAG_01__testmultiplegenomes.RAST.CDS.1307 or Ochrobactrum_A_rhizosphaerae_MAG_01__testmultiplegenomes.RAST.CDS.1936 or Ochrobactrum_A_rhizosphaerae_MAG_01__testmultiplegenomes.RAST.CDS.3452 or Ochrobactrum_A_rhizosphaerae_MAG_01__testmultiplegenomes.RAST.CDS.3445 or Ochrobactrum_A_rhizosphaerae_MAG_01__testmultiplegenomes.RAST.CDS.1458 or Ochrobactrum_A_rhizosphaerae_MAG_01__testmultiplegenomes.RAST.CDS.1043) | -
rxn01636_c0: N2-Acetyl-L-ornithine:L-glutamate N-acetyltransferase | L-Glutamate + N-Acetylornithine <=> Ornithine + N-Acetyl-L-glutamate | cytosol_0 | 2.3.1.35 | Ochrobactrum_A_rhizosphaerae_MAG_01__testmultiplegenomes.RAST.CDS.1058 | -
rxn00470_c0: L ornithine carboxy lyase putrescine forming | Ornithine + H+ => CO2 + Putrescine | cytosol_0 | 4.1.1.17 | Ochrobactrum_A_rhizosphaerae_MAG_01__testmultiplegenomes.RAST.CDS.3446 | -
rxn15947_c0: carboxyspermidine NADP plus oxidoreductase | NADPH + H+ + Putrescine + L-Aspartate4-semialdehyde <=> H2O + NADP + (2S)-2-amino-5-[(3-aminopropyl)amino]pentanoate | cytosol_0 | 1.5.1.-, 1.5.1.43 | Ochrobactrum_A_rhizosphaerae_MAG_01__testmultiplegenomes.RAST.CDS.3341 | -
rxn15949_c0: carboxyspermidine carboxy-lyase (spermidine-forming) | H+ + (2S)-2-amino-5-[(3-aminopropyl)amino]pentanoate => CO2 + Spermidine | cytosol_0 | 4.1.1.-, 4.1.1.96 | Ochrobactrum_A_rhizosphaerae_MAG_01__testmultiplegenomes.RAST.CDS.3340 | -
rxn00471_c0: L ornithine ammonia lyase cyclizing L proline forming | Ornithine => NH3 + L-Proline | cytosol_0 | 4.3.1.12 | Ochrobactrum_A_rhizosphaerae_MAG_01__testmultiplegenomes.RAST.CDS.572 or Ochrobactrum_A_rhizosphaerae_MAG_01__testmultiplegenomes.RAST.CDS.1849 or Ochrobactrum_A_rhizosphaerae_MAG_01__testmultiplegenomes.RAST.CDS.248 | -
rxn00469_c0: N2-Acetyl-L-ornithine amidohydrolase | H2O + N-Acetylornithine <=> Acetate + Ornithine | cytosol_0 | 3.5.1.14, 3.5.1.16 | Ochrobactrum_A_rhizosphaerae_MAG_01__testmultiplegenomes.RAST.CDS.3424 | -
rxn15972_c0: N-acetyl-L-citrulline amidohydrolase | H2O + N-Acetyl-L-citrulline <=> Acetate + Citrulline | cytosol_0 | 3.5.1.16 | Ochrobactrum_A_rhizosphaerae_MAG_01__testmultiplegenomes.RAST.CDS.3424 | -
rxn01019_c0: Carbamoyl-phosphate:L-ornithine carbamoyltransferase | Ornithine + Carbamoylphosphate => Phosphate + H+ + Citrulline | cytosol_0 | 2.1.3.3 | Ochrobactrum_A_rhizosphaerae_MAG_01__testmultiplegenomes.RAST.CDS.798 | -
rxn01917_c0: ATP:N-acetyl-L-glutamate 5-phosphotransferase | ATP + N-Acetyl-L-glutamate <=> ADP + n-acetylglutamyl-phosphate | cytosol_0 | 2.7.2.8 | Ochrobactrum_A_rhizosphaerae_MAG_01__testmultiplegenomes.RAST.CDS.1207 or Ochrobactrum_A_rhizosphaerae_MAG_01__testmultiplegenomes.RAST.CDS.4130 | -
rxn02465_c0: N acetyl L glutamate 5 semialdehyde NADP plus 5 oxidoreductase phosphrylating | NADPH + H+ + n-acetylglutamyl-phosphate => NADP + Phosphate + 2-Acetamido-5-oxopentanoate | cytosol_0 | 1.2.1.38 | Ochrobactrum_A_rhizosphaerae_MAG_01__testmultiplegenomes.RAST.CDS.2815 | -
rxn02275_c0: 4-Guanidinobutanamide amidohydrolase | H2O + 4-Guanidinobutanamide => NH3 + 4-Guanidinobutanoate | cytosol_0 | 3.5.1.4 | Ochrobactrum_A_rhizosphaerae_MAG_01__testmultiplegenomes.RAST.CDS.1065 | -
rxn00405_c0: L arginine carboxy lyase agmatine forming | L-Arginine + H+ => CO2 + Agmatine | cytosol_0 | 4.1.1.19 | Ochrobactrum_A_rhizosphaerae_MAG_01__testmultiplegenomes.RAST.CDS.103 | -
rxn00858_c0: Agmatine amidinohydrolase | H2O + Agmatine => Urea + Putrescine | cytosol_0 | 3.5.3.11 | Ochrobactrum_A_rhizosphaerae_MAG_01__testmultiplegenomes.RAST.CDS.2816 or Ochrobactrum_A_rhizosphaerae_MAG_01__testmultiplegenomes.RAST.CDS.102 | -
rxn01029_c0: Agmatine iminohydrolase | H2O + Agmatine => NH3 + N-Carbamoylputrescine | cytosol_0 | 3.5.3.12 | Ochrobactrum_A_rhizosphaerae_MAG_01__testmultiplegenomes.RAST.CDS.2353 | -
rxn00394_c0: L-Arginine amidinohydrolase | H2O + L-Arginine => Ornithine + Urea | cytosol_0 | 3.5.3.1 | Ochrobactrum_A_rhizosphaerae_MAG_01__testmultiplegenomes.RAST.CDS.573 | -
rxn01459_c0: 4-Aminobutyraldehyde:NAD+ oxidoreductase | H2O + NADP + 4-Aminobutanal => NADPH + 2 H+ + GABA | cytosol_0 | 1.2.1.3 | Ochrobactrum_A_rhizosphaerae_MAG_01__testmultiplegenomes.RAST.CDS.679 or Ochrobactrum_A_rhizosphaerae_MAG_01__testmultiplegenomes.RAST.CDS.2714 or Ochrobactrum_A_rhizosphaerae_MAG_01__testmultiplegenomes.RAST.CDS.2794 or Ochrobactrum_A_rhizosphaerae_MAG_01__testmultiplegenomes.RAST.CDS.269 or Ochrobactrum_A_rhizosphaerae_MAG_01__testmultiplegenomes.RAST.CDS.4109 | -
rxn01851_c0: 4-aminobutanal:NAD+ 1-oxidoreductase | H2O + NAD + 4-Aminobutanal => NADH + 2 H+ + GABA | cytosol_0 | 1.2.1.-, 1.2.1.19, 1.2.1.3 | (Ochrobactrum_A_rhizosphaerae_MAG_01__testmultiplegenomes.RAST.CDS.269 or Ochrobactrum_A_rhizosphaerae_MAG_01__testmultiplegenomes.RAST.CDS.4109 or Ochrobactrum_A_rhizosphaerae_MAG_01__testmultiplegenomes.RAST.CDS.2794 or Ochrobactrum_A_rhizosphaerae_MAG_01__testmultiplegenomes.RAST.CDS.679 or Ochrobactrum_A_rhizosphaerae_MAG_01__testmultiplegenomes.RAST.CDS.2714) or Ochrobactrum_A_rhizosphaerae_MAG_01__testmultiplegenomes.RAST.CDS.2201 | -